Butanoate metabolism in Oceanobacillus massiliensis str N diop Ndiop
Subsystem of EMBL GEMs Oceanobacillus massiliensis str N diop Ndiop, a genome-scale metabolic model of Oceanobacillus massiliensis str N diop Ndiop. It holds 3 reactions and 3 genes.
The model file names no subsystems; reactions are grouped by the subsystem or pathway that their identifiers have in BiGG, VMH, KEGG or MetaCyc, so a group may be only a fragment of its pathway.

reaction | equation | compartment | EC | gene rule | PMID
Butyrate kinase | ATP + Butyrate (n-C4:0) → ADP + Butanoyl phosphate | cytosol | 2.7.2.7 | WP_010650801.1 | -
Phosphate butyryltransferase | Butanoyl-CoA + Phosphate ⇌ CoA + Butanoyl phosphate | cytosol | 2.3.1.19 | WP_044476695.1 | -
HCO3 equilibration reaction | CO2 + H2O ⇌ H+ + Bicarbonate | cytosol | 4.2.1.1 | WP_010650190.1 (can also be spontaneous) | -